One subsystem of panAcinetobacter_pittii (opencobra/cobratoolbox), a genome-scale metabolic model of an organism or community that the file does not name: 3 reactions and 3 genes.

- Acetyl-CoA + Maltose <-> Acetyl-maltose + CoA in the cytosol. maltose O-acetyltransferase (EC 2.3.1.79), encoded by g.3519.peg.2412.
- D-Glucose 6-phosphate + UDPglucose -> H+ + alpha,alpha-Trehalose 6-phosphate + UDP in the cytosol. alpha,alpha-trehalose-phosphate synthase (UDP-forming) (EC 2.4.1.15), encoded by g.3519.peg.3368.
- H2O + alpha,alpha-Trehalose 6-phosphate -> phosphate + Trehalose in the cytosol. trehalose-phosphatase (EC 3.1.3.12), encoded by g.3519.peg.3509.

Genes: g.3519.peg.2412, g.3519.peg.3509, g.3519.peg.3368

Subsystem: Starch and sucrose metabolism